Biosynthesis of cofactors - Octadecabacter sp. SW4 (part 1 of 2)
KEGG pathway oct01240
Organism: Octadecabacter sp. SW4 (Prokaryotes > Bacteria > Alphaproteobacteria > Octadecabacter)
The steps and any description are KEGG's general ones. This genome's genes are matched to them by orthology.
Class: Pathway map

## Cobalamin biosynthesis, cobyrinate a,c-diamide => cobalamin (module M00122, complete in this genome)
Step 1: Cob(II)yrinate a,c diamide => Adenosyl cobyrinate a,c diamide. 2 ATP + 2 Cob(II)yrinate a,c diamide + [Reduced NADPH---hemoprotein reductase] <=> 2 Triphosphate + 2 Adenosyl cobyrinate a,c diamide + [Oxidized NADPH---hemoprotein reductase] (R12184, EC 2.5.1.17). Catalysed by cob(I)alamin adenosyltransferase: FTO60_01550; cob(I)alamin adenosyltransferase: cobO (FTO60_00985).
Step 2: Adenosyl cobyrinate a,c diamide => Adenosyl cobyrinate hexaamide. Adenosyl cobyrinate a,c diamide + 4 L-Glutamine + 4 ATP + 4 H2O <=> Adenosyl cobyrinate hexaamide + 4 L-Glutamate + 4 Orthophosphate + 4 ADP (R05225, EC 6.3.5.10). Catalysed by adenosylcobyric acid synthase: FTO60_11625.
Step 3: Adenosyl cobyrinate hexaamide => Adenosyl cobinamide. ATP + Adenosyl cobyrinate hexaamide + (R)-1-Aminopropan-2-ol <=> ADP + Orthophosphate + Adenosyl cobinamide (R07302, EC 6.3.1.10). Catalysed by cobalamin biosynthesis protein CobC: FTO60_01045; adenosylcobinamide-phosphate synthase: FTO60_01040.
Step 4: Adenosyl cobinamide => Adenosyl cobinamide phosphate. Adenosyl cobinamide + ATP <=> Adenosyl cobinamide phosphate + ADP (R05221, EC 2.7.1.156). Catalysed by adenosylcobinamide kinase / adenosylcobinamide-phosphate guanylyltransferase: cobU (FTO60_13510). Alternatively: Adenosyl cobinamide + GTP <=> Adenosyl cobinamide phosphate + GDP (R06558, EC 2.7.1.156). Catalysed by adenosylcobinamide kinase / adenosylcobinamide-phosphate guanylyltransferase: cobU.
  Alternative to steps 3-4: Adenosyl cobyrinate hexaamide => Adenosyl cobinamide phosphate. Adenosyl cobyrinate hexaamide + D-1-Aminopropan-2-ol O-phosphate + ATP <=> Adenosyl cobinamide phosphate + ADP + Orthophosphate (R06529, EC 6.3.1.10). Catalysed by cobalamin biosynthesis protein CobC: FTO60_01045; adenosylcobinamide-phosphate synthase: FTO60_01040.
Step 5: Adenosyl cobinamide phosphate => Adenosine-GDP-cobinamide. Adenosyl cobinamide phosphate + GTP <=> Adenosine-GDP-cobinamide + Diphosphate (R05222, EC 2.7.7.62). Catalysed by adenosylcobinamide kinase / adenosylcobinamide-phosphate guanylyltransferase: cobU.
Step 6: New starting compound: Dimethylbenzimidazole => N1-(5-Phospho-alpha-D-ribosyl)-5,6-dimethylbenzimidazole. Nicotinate D-ribonucleotide + Dimethylbenzimidazole <=> Nicotinate + N1-(5-Phospho-alpha-D-ribosyl)-5,6-dimethylbenzimidazole + H+ (R04148, EC 2.4.2.21). Catalysed by nicotinate-nucleotide--dimethylbenzimidazole phosphoribosyltransferase: cobT (FTO60_05025).
Step 7: N1-(5-Phospho-alpha-D-ribosyl)-5,6-dimethylbenzimidazole => alpha-Ribazole. N1-(5-Phospho-alpha-D-ribosyl)-5,6-dimethylbenzimidazole + H2O <=> alpha-Ribazole + Orthophosphate (R04594, EC 3.1.3.73). Catalysed by alpha-ribazole phosphatase: FTO60_13515.
Step 8: Adenosine-GDP-cobinamide + alpha-Ribazole => Cobamide coenzyme. Cobamide coenzyme + GMP <=> Adenosine-GDP-cobinamide + alpha-Ribazole (R05223, EC 2.7.8.26). Catalysed by adenosylcobinamide-GDP ribazoletransferase: FTO60_05020.

## Pyrimidine ribonucleotide biosynthesis, UMP => UDP/UTP,CDP/CTP (module M00052, complete in this genome)
Step 1: UMP <=> UDP. ATP + UMP <=> ADP + UDP (R00158, EC 2.7.4.22). Catalysed by uridylate kinase: FTO60_07210.
Step 2: UDP <=> UTP. ATP + UDP <=> ADP + UTP (R00156, EC 2.7.4.6). Catalysed by nucleoside-diphosphate kinase: FTO60_06555.
Step 3: UTP => CTP. ATP + UTP + Ammonia <=> ADP + Orthophosphate + CTP (R00571, EC 6.3.4.2). Catalysed by CTP synthase: FTO60_04905. Alternatively: ATP + UTP + L-Glutamine + H2O <=> ADP + Orthophosphate + CTP + L-Glutamate (R00573, EC 6.3.4.2). Catalysed by CTP synthase: FTO60_04905.
Step 4: CTP <=> CDP. ATP + CDP <=> ADP + CTP (R00570, EC 2.7.4.6). Catalysed by nucleoside-diphosphate kinase: FTO60_06555.

## Coenzyme A biosynthesis, pantothenate => CoA (module M00120, complete in this genome)
Step 1: Pantothenate => D-4'-Phosphopantothenate. ATP + Pantothenate <=> ADP + D-4'-Phosphopantothenate (R03018, EC 2.7.1.33). Catalysed by type III pantothenate kinase: FTO60_09835.
Step 2: D-4'-Phosphopantothenate => (R)-4'-Phosphopantothenoyl-L-cysteine. CTP + D-4'-Phosphopantothenate + L-Cysteine <=> CMP + Diphosphate + (R)-4'-Phosphopantothenoyl-L-cysteine (R04231, EC 6.3.2.5). Catalysed by phosphopantothenoylcysteine decarboxylase / phosphopantothenate---cysteine ligase: coaBC (FTO60_13495).
Step 3: (R)-4'-Phosphopantothenoyl-L-cysteine => Pantetheine 4'-phosphate. (R)-4'-Phosphopantothenoyl-L-cysteine <=> Pantetheine 4'-phosphate + CO2 (R03269, EC 4.1.1.36). Catalysed by phosphopantothenoylcysteine decarboxylase / phosphopantothenate---cysteine ligase: coaBC.
Step 4: Pantetheine 4'-phosphate => Dephospho-CoA. ATP + Pantetheine 4'-phosphate <=> Diphosphate + Dephospho-CoA (R03035, EC 2.7.7.3). Catalysed by pantetheine-phosphate adenylyltransferase: coaD (FTO60_08610).
Step 5: Dephospho-CoA => CoA. ATP + Dephospho-CoA <=> ADP + CoA (R00130, EC 2.7.1.24). Catalysed by dephospho-CoA kinase: FTO60_16080.

## Molybdenum cofactor biosynthesis, GTP => molybdenum cofactor (module M00880, complete in this genome)
Step 1: GTP => (8S)-3',8-Cyclo-7,8-dihydroguanosine 5'-triphosphate. GTP + S-Adenosyl-L-methionine + Reduced acceptor <=> (8S)-3',8-Cyclo-7,8-dihydroguanosine 5'-triphosphate + 5'-Deoxyadenosine + L-Methionine + Acceptor (R09394, EC 4.1.99.22). Catalysed by GTP 3',8-cyclase: moaA (FTO60_05625).
Step 2: (8S)-3',8-Cyclo-7,8-dihydroguanosine 5'-triphosphate => Precursor Z. (8S)-3',8-Cyclo-7,8-dihydroguanosine 5'-triphosphate + H2O <=> Precursor Z + Diphosphate (R11372, EC 4.6.1.17). Catalysed by cyclic pyranopterin monophosphate synthase: moaC (FTO60_08440).
Step 3: Precursor Z => Molybdopterin. Precursor Z + 2 Thiocarboxy-[sulfur-carrier protein] <=> Molybdopterin + 2 Sulfur-carrier protein (R09395, EC 2.8.1.12). Catalysed by molybdopterin synthase catalytic subunit: FTO60_14505.
Step 4: Molybdopterin => Adenylated molybdopterin. ATP + Molybdopterin <=> Diphosphate + Adenylated molybdopterin (R09726, EC 2.7.7.75). Catalysed by molybdopterin adenylyltransferase: moaB (FTO60_14330).
Step 5: Adenylated molybdopterin => Molybdoenzyme molybdenum cofactor. Adenylated molybdopterin + Molybdate <=> Molybdoenzyme molybdenum cofactor + AMP + H2O (R09735, EC 2.10.1.1). Catalysed by molybdopterin molybdotransferase: FTO60_08445.

## Adenine ribonucleotide biosynthesis, IMP => ADP,ATP (module M00049, complete in this genome)
Step 1: IMP => N6-(1,2-Dicarboxyethyl)-AMP. GTP + IMP + L-Aspartate <=> GDP + Orthophosphate + N6-(1,2-Dicarboxyethyl)-AMP (R01135, EC 6.3.4.4). Catalysed by adenylosuccinate synthase: FTO60_04920.
Step 2: N6-(1,2-Dicarboxyethyl)-AMP => AMP. N6-(1,2-Dicarboxyethyl)-AMP <=> Fumarate + AMP (R01083, EC 4.3.2.2). Catalysed by adenylosuccinate lyase: FTO60_09510.
Step 3: AMP => ADP. ATP + AMP <=> 2 ADP (R00127, EC 2.7.4.3). Catalysed by adenylate kinase: FTO60_01825.
Step 4: ADP => ATP. ATP + NDP <=> ADP + Nucleoside triphosphate (R00331, EC 2.7.4.6). Catalysed by nucleoside-diphosphate kinase: FTO60_06555.

## C1-unit interconversion, prokaryotes (module M00140, complete in this genome)
Step 1: Tetrahydrofolate => 5,10-Methylenetetrahydrofolate. 5,10-Methylenetetrahydrofolate + Glycine + H2O <=> Tetrahydrofolate + L-Serine (R00945, EC 2.1.2.1). Catalysed by glycine hydroxymethyltransferase: FTO60_03775, FTO60_11895.
Step 2: 5,10-Methylenetetrahydrofolate <=> 5,10-Methenyltetrahydrofolate. 5,10-Methylenetetrahydrofolate + NADP+ <=> 5,10-Methenyltetrahydrofolate + NADPH (R01220, EC 1.5.1.5). Catalysed by methylenetetrahydrofolate dehydrogenase (NADP+) / methenyltetrahydrofolate cyclohydrolase: folD (FTO60_12115).
Step 3: 5,10-Methenyltetrahydrofolate <=> 10-Formyltetrahydrofolate. 5,10-Methenyltetrahydrofolate + H2O <=> 10-Formyltetrahydrofolate + H+ (R01655, EC 3.5.4.9). Catalysed by methylenetetrahydrofolate dehydrogenase (NADP+) / methenyltetrahydrofolate cyclohydrolase: folD.
Step 4: 10-Formyltetrahydrofolate => Tetrahydrofolate. Tetrahydrofolate + Formate + ATP <=> ADP + Orthophosphate + 10-Formyltetrahydrofolate (R00943, EC 6.3.4.3). Catalysed by formate--tetrahydrofolate ligase: FTO60_12120.

## Lipoic acid biosynthesis, plants and bacteria, octanoyl-ACP => dihydrolipoyl-E2/H (module M00881, complete in this genome)
Step 1: Octanoyl-[acp] => [Lipoyl-carrier protein E2]-N6-octanoyl-L-lysine. Octanoyl-[acp] + Lipoyl-carrier protein E2 <=> [Lipoyl-carrier protein E2]-N6-octanoyl-L-lysine + Acyl-carrier protein (R12427, EC 2.3.1.181). Catalysed by lipoyl(octanoyl) transferase: lipB (FTO60_10680).
Step 2: [Lipoyl-carrier protein E2]-N6-octanoyl-L-lysine => Enzyme N6-(dihydrolipoyl)lysine. [Lipoyl-carrier protein E2]-N6-octanoyl-L-lysine + [Fe-S] cluster scaffold protein carrying a [4Fe-4S]2+ cluster + 2 S-Adenosyl-L-methionine + 2 Reduced [2Fe-2S] ferredoxin + 8 H+ <=> Enzyme N6-(dihydrolipoyl)lysine + [Fe-S] cluster scaffold protein + 2 Hydrogen sulfide + 4 Fe2+ + 2 L-Methionine + 2 5'-Deoxyadenosine + 2 Oxidized [2Fe-2S] ferredoxin (R12423, EC 2.8.1.8). Catalysed by lipoyl synthase: lipA (FTO60_07775).
Step 3: From the substrate of step 1: Octanoyl-[acp] => [Glycine cleavage system H]-N6-octanoyl-L-lysine. Octanoyl-[acp] + Glycine cleavage system H <=> [Glycine cleavage system H]-N6-octanoyl-L-lysine + Acyl-carrier protein (R12428, EC 2.3.1.181). Catalysed by lipoyl(octanoyl) transferase: lipB.
Step 4: [Glycine cleavage system H]-N6-octanoyl-L-lysine => Dihydrolipoylprotein. [Glycine cleavage system H]-N6-octanoyl-L-lysine + [Fe-S] cluster scaffold protein carrying a [4Fe-4S]2+ cluster + 2 S-Adenosyl-L-methionine + 2 Reduced [2Fe-2S] ferredoxin + 8 H+ <=> Dihydrolipoylprotein + [Fe-S] cluster scaffold protein + 2 Hydrogen sulfide + 4 Fe2+ + 2 L-Methionine + 2 5'-Deoxyadenosine + 2 Oxidized [2Fe-2S] ferredoxin (R12424, EC 2.8.1.8). Catalysed by lipoyl synthase: lipA.

## Cobalamin biosynthesis, anaerobic, uroporphyrinogen III => sirohydrochlorin => cobyrinate a,c-diamide (module M00924, partly present)
Step 1: Uroporphyrinogen III => Precorrin 2. 2 S-Adenosyl-L-methionine + Uroporphyrinogen III <=> 2 S-Adenosyl-L-homocysteine + Precorrin 2 (R03194, EC 2.1.1.107). Catalysed by uroporphyrin-III C-methyltransferase / precorrin-2 dehydrogenase / sirohydrochlorin ferrochelatase: cobA (FTO60_06370), cobA (FTO60_06605); uroporphyrin-III C-methyltransferase: cobA (FTO60_08130).
Step 2: Precorrin 2 => Sirohydrochlorin. Precorrin 2 + NAD+ <=> Sirohydrochlorin + NADH + H+ (R03947, EC 1.3.1.76). Catalysed by uroporphyrin-III C-methyltransferase / precorrin-2 dehydrogenase / sirohydrochlorin ferrochelatase: cobA.
Step 3: Sirohydrochlorin => Cobalt-sirohydrochlorin. Sirohydrochlorin + Cobalt ion <=> Cobalt-sirohydrochlorin + 2 H+ (R05807, EC 4.99.1.3). Catalysed by sirohydrochlorin cobaltochelatase: FTO60_01070.
Step 4: Cobalt-sirohydrochlorin => Cobalt-factor III. Cobalt-sirohydrochlorin + S-Adenosyl-L-methionine <=> Cobalt-factor III + S-Adenosyl-L-homocysteine (R05808, EC 2.1.1.151). Catalysed by precorrin-2/cobalt-factor-2 C20-methyltransferase: cobI (FTO60_01085).
Step 5: Cobalt-factor III => Cobalt-precorrin 4. S-Adenosyl-L-methionine + Cobalt-factor III + Reduced acceptor <=> S-Adenosyl-L-homocysteine + Cobalt-precorrin 4 + Acceptor (R11580, EC 2.1.1.272). Catalysed by cobalt-precorrin 5A hydrolase / cobalt-factor III methyltransferase / precorrin-3B C17-methyltransferase: cobJ (FTO60_01090).
Step 6: Cobalt-precorrin 4 => Cobalt-precorrin 5A. Cobalt-precorrin 4 + S-Adenosyl-L-methionine <=> Cobalt-precorrin 5A + S-Adenosyl-L-homocysteine (R05810, EC 2.1.1.271). Catalysed by precorrin-4/cobalt-precorrin-4 C11-methyltransferase: cobM (FTO60_01095).
Step 7: Cobalt-precorrin 5A => Cobalt-precorrin 5B. Cobalt-precorrin 5A + H2O <=> Cobalt-precorrin 5B + Acetaldehyde (R07772, EC 3.7.1.12). Catalysed by cobalt-precorrin 5A hydrolase / cobalt-factor III methyltransferase / precorrin-3B C17-methyltransferase: cobJ.
Step 8: Cobalt-precorrin 5B => Cobalt-precorrin 6. Cobalt-precorrin 5B + S-Adenosyl-L-methionine <=> Cobalt-precorrin 6 + S-Adenosyl-L-homocysteine (R07773, EC 2.1.1.195). Catalysed by cobalt-precorrin-5B (C1)-methyltransferase: FTO60_08125.
Step 9: Cobalt-precorrin 6 => Cobalt-dihydro-precorrin 6. Cobalt-precorrin 6 + NADH + H+ <=> Cobalt-dihydro-precorrin 6 + NAD+ (R05812, EC 1.3.1.106). Catalysed by precorrin-6A/cobalt-precorrin-6A reductase: FTO60_08120.
Step 10: Cobalt-dihydro-precorrin 6 => Cobalt-precorrin 7. Cobalt-dihydro-precorrin 6 + S-Adenosyl-L-methionine <=> Cobalt-precorrin 7 + S-Adenosyl-L-homocysteine + CO2 (R07774, EC 2.1.1.196). Catalysed by precorrin-6B C5,15-methyltransferase / cobalt-precorrin-6B C5,C15-methyltransferase: cbiE (FTO60_01080).
Step 11: Cobalt-precorrin 7 => Cobalt-precorrin 8. Cobalt-precorrin 7 + S-Adenosyl-L-methionine <=> Cobalt-precorrin 8 + S-Adenosyl-L-homocysteine (R07775, EC 2.1.1.289). Catalysed by precorrin-6B C5,15-methyltransferase / cobalt-precorrin-6B C5,C15-methyltransferase: cbiE.
Step 12: Cobalt-precorrin 8 <=> Cobyrinate (R05814, EC 5.4.99.60). Catalysed by precorrin-8X/cobalt-precorrin-8 methylmutase: FTO60_01075.
Step 13: Cobyrinate => Cob(II)yrinate a,c diamide. Cobyrinate + 2 L-Glutamine + 2 ATP + 2 H2O <=> Cob(II)yrinate a,c diamide + 2 L-Glutamate + 2 ADP + 2 Orthophosphate (R05815, EC 6.3.5.11). Catalysed by cobyrinic acid a,c-diamide synthase: FTO60_08135.

## Heme biosynthesis, plants and bacteria, glutamate => heme (module M00121, partly present)
Step 1: L-Glutamate => L-Glutamyl-tRNA(Glu). tRNA(Glu) + L-Glutamate + ATP <=> L-Glutamyl-tRNA(Glu) + Diphosphate + AMP (R05578, EC 6.1.1.17). Catalysed by glutamyl-tRNA synthetase: FTO60_03340, FTO60_08460.
Step 2: L-Glutamyl-tRNA(Glu) => (S)-4-Amino-5-oxopentanoate. Reaction R04109. No gene is listed for this step.
Step 3: (S)-4-Amino-5-oxopentanoate => 5-Aminolevulinate. Reaction R02272. No gene is listed for this step.
Step 4: 5-Aminolevulinate => Porphobilinogen. 2 5-Aminolevulinate <=> Porphobilinogen + 2 H2O (R00036, EC 4.2.1.24). Catalysed by porphobilinogen synthase: hemB (FTO60_07435).
Step 5: Porphobilinogen => Hydroxymethylbilane. 4 Porphobilinogen + H2O <=> Hydroxymethylbilane + 4 Ammonia (R00084, EC 2.5.1.61). Catalysed by hydroxymethylbilane synthase: hemC (FTO60_13880).
Step 6: Hydroxymethylbilane => Uroporphyrinogen III. Hydroxymethylbilane <=> Uroporphyrinogen III + H2O (R03165, EC 4.2.1.75). Catalysed by uroporphyrinogen-III synthase: FTO60_16235.
Step 7: Uroporphyrinogen III => Coproporphyrinogen III. Uroporphyrinogen III <=> Coproporphyrinogen III + 4 CO2 (R03197, EC 4.1.1.37). Catalysed by uroporphyrinogen decarboxylase: FTO60_13885.
Step 8: Coproporphyrinogen III => Protoporphyrinogen IX. Coproporphyrinogen III + Oxygen <=> Protoporphyrinogen IX + 2 CO2 + 2 H2O (R03220, EC 1.3.3.3). Catalysed by coproporphyrinogen III oxidase: hemF (FTO60_13890). Alternatively: Coproporphyrinogen III + 2 S-Adenosyl-L-methionine <=> Protoporphyrinogen IX + 2 CO2 + 2 L-Methionine + 2 5'-Deoxyadenosine (R06895, EC 1.3.98.3). Catalysed by oxygen-independent coproporphyrinogen III oxidase: hemN (FTO60_00460).
Step 9: Protoporphyrinogen IX => Protoporphyrin. Protoporphyrinogen IX + 3 Quinone <=> Protoporphyrin + 3 Hydroquinone (R09489, EC 1.3.5.3). Catalysed by menaquinone-dependent protoporphyrinogen oxidase: FTO60_05535. Alternatively: Protoporphyrinogen IX + 3 Acceptor <=> Protoporphyrin + 3 Reduced acceptor (R12605, EC 1.3.99.-). Catalysed by protoporphyrinogen IX oxidase: FTO60_02705.
Step 10: Protoporphyrin => Heme. Protoporphyrin + Fe2+ <=> Heme + 2 H+ (R00310, EC 4.98.1.1). Catalysed by protoporphyrin/coproporphyrin ferrochelatase: FTO60_15930.

## Cobalamin biosynthesis, aerobic, uroporphyrinogen III => precorrin 2 => cobyrinate a,c-diamide (module M00925, partly present)
Step 1: Uroporphyrinogen III => Precorrin 2. Reaction R03194 (cobA), as in step 1 of module M00924.
Step 2: Precorrin 2 => Precorrin 3A. S-Adenosyl-L-methionine + Precorrin 2 <=> S-Adenosyl-L-homocysteine + Precorrin 3A + H+ (R03948, EC 2.1.1.130). Catalysed by precorrin-2/cobalt-factor-2 C20-methyltransferase: cobI.
Step 3: Precorrin 3A => Precorrin 3B. Reaction R05217. No gene is listed for this step.
Step 4: Precorrin 3B => Precorrin 4. S-Adenosyl-L-methionine + Precorrin 3B <=> S-Adenosyl-L-homocysteine + Precorrin 4 (R05180, EC 2.1.1.131). Catalysed by cobalt-precorrin 5A hydrolase / cobalt-factor III methyltransferase / precorrin-3B C17-methyltransferase: cobJ.
Step 5: Precorrin 4 => Precorrin 5. S-Adenosyl-L-methionine + Precorrin 4 <=> S-Adenosyl-L-homocysteine + Precorrin 5 (R05181, EC 2.1.1.133). Catalysed by precorrin-4/cobalt-precorrin-4 C11-methyltransferase: cobM.
Step 6: Precorrin 5 => Precorrin 6X. Reaction R05219. No gene is listed for this step.
Step 7: Precorrin 6X => Precorrin 6Y. Precorrin 6Y + NADP+ <=> Precorrin 6X + NADPH + H+ (R05150, EC 1.3.1.54). Catalysed by precorrin-6A/cobalt-precorrin-6A reductase: FTO60_08120.
Step 8: Precorrin 6Y => Precorrin 8X. 2 S-Adenosyl-L-methionine + Precorrin 6Y <=> 2 S-Adenosyl-L-homocysteine + Precorrin 8X + CO2 (R05149, EC 2.1.1.132). Catalysed by precorrin-6B C5,15-methyltransferase / cobalt-precorrin-6B C5,C15-methyltransferase: cbiE.
Step 9: Precorrin 8X <=> Hydrogenobyrinate (R05177, EC 5.4.99.61). Catalysed by precorrin-8X/cobalt-precorrin-8 methylmutase: FTO60_01075.
Step 10: Hydrogenobyrinate => Hydrogenobyrinate a,c diamide. Hydrogenobyrinate + 2 L-Glutamine + 2 ATP + 2 H2O <=> Hydrogenobyrinate a,c diamide + 2 Orthophosphate + 2 L-Glutamate + 2 ADP (R05224, EC 6.3.5.9). Catalysed by cobyrinic acid a,c-diamide synthase: FTO60_08135.
Step 11: Hydrogenobyrinate a,c diamide => Cob(II)yrinate a,c diamide. Hydrogenobyrinate a,c diamide + Cobalt ion + ATP + H2O <=> Cob(II)yrinate a,c diamide + Orthophosphate + ADP + H+ (R05227, EC 6.6.1.2). Catalysed by cobaltochelatase CobN: cobN (FTO60_01000); cobaltochelatase CobS: cobS (FTO60_05425); cobaltochelatase CobT: cobT (FTO60_05420).

## Riboflavin biosynthesis, plants and bacteria, GTP => riboflavin/FMN/FAD (module M00125, partly present)
Step 1: GTP => 2,5-Diamino-6-(5-phospho-D-ribosylamino)pyrimidin-4(3H)-one. GTP + 4 H2O <=> Formate + 2,5-Diamino-6-(5-phospho-D-ribosylamino)pyrimidin-4(3H)-one + 2 Orthophosphate (R00425, EC 3.5.4.25). Catalysed by GTP cyclohydrolase II: ribA (FTO60_15215); 3,4-dihydroxy 2-butanone 4-phosphate synthase / GTP cyclohydrolase II: ribB (FTO60_11080).
Step 2: 2,5-Diamino-6-(5-phospho-D-ribosylamino)pyrimidin-4(3H)-one => 5-Amino-6-(5'-phosphoribosylamino)uracil. 2,5-Diamino-6-(5-phospho-D-ribosylamino)pyrimidin-4(3H)-one + H2O <=> 5-Amino-6-(5'-phosphoribosylamino)uracil + Ammonia (R03459, EC 3.5.4.26). Catalysed by diaminohydroxyphosphoribosylaminopyrimidine deaminase / 5-amino-6-(5-phosphoribosylamino)uracil reductase: ribD (FTO60_11105).
Step 3: 5-Amino-6-(5'-phosphoribosylamino)uracil => 5-Amino-6-(5'-phospho-D-ribitylamino)uracil. 5-Amino-6-(5'-phospho-D-ribitylamino)uracil + NADP+ <=> 5-Amino-6-(5'-phosphoribosylamino)uracil + NADPH + H+ (R03458, EC 1.1.1.193). Catalysed by diaminohydroxyphosphoribosylaminopyrimidine deaminase / 5-amino-6-(5-phosphoribosylamino)uracil reductase: ribD.
Step 4: 5-Amino-6-(5'-phospho-D-ribitylamino)uracil => 5-Amino-6-(1-D-ribitylamino)uracil. Reaction R07280. No gene is listed for this step.
Step 5: New starting compound: D-Ribulose 5-phosphate => L-3,4-Dihydroxybutan-2-one 4-phosphate. D-Ribulose 5-phosphate <=> L-3,4-Dihydroxybutan-2-one 4-phosphate + Formate (R07281, EC 4.1.99.12). Catalysed by 3,4-dihydroxy 2-butanone 4-phosphate synthase / GTP cyclohydrolase II: ribB.
